# De Novo Triacylglycerol Biosynthesis TG(16:1(9Z)/14:1(9Z)/18:1(11Z)) (SMP0154508)

Organism: Bos taurus
Category: Metabolite Pathway / Metabolic
Propagated by homology from SMP0021301

## Description
A triglyceride (TG, triacylglycerol, TAG, or triacylglyceride) is an ester derived from glycerol and three fatty acids. Triglycerides are the main constituents of body fat in humans and other animals, as well as vegetable fat. They are also present in the blood to enable the bidirectional transference of adipose fat and blood glucose from the liver, and are a major component of human skin oils. (Wikipedia) De novo biosynthesis of triglycerides is also known as the phosphatidic acid pathway, and it is mainly associated with the liver and adipose tissue. All membrane-localized enzymes are coloured dark green in the image. First, dihydroxyacetone phosphate (or glycerone phosphate) from glycolysis is used by the cytosolic enzyme glycerol-3-phosphate dehydrogenase [NAD(+)] to synthesize sn-glycerol 3-phosphate. Second, the mitochondrial outer membrane enzyme glycerol-3-phosphate acyltransferase esterifies an acyl-group to the sn-1 position of sn-glycerol 3-phosphate to form 1-acyl-sn-glycerol 3-phosphate (lysophosphatidic acid or LPA). The next three steps are localized to the endoplasmic reticulum membrane. The enzyme 1-acyl-sn-glycerol-3-phosphate acyltransferase converts LPA into phosphatidic acid (1,2-diacyl-sn-glycerol 3-phosphate) by esterifying an acyl-group to the sn-2 position of the glycerol backbone. Next, magnesium-dependent phosphatidate phosphatase catalyzes the conversion of phosphatidic acid into diacylglycerol. Last, the enzyme diacylglycerol O-acyltransferase synthesizes triacylglycerol from diacylglycerol and a fatty acyl-CoA.

## Proteins
Glycerol-3-phosphate dehydrogenase [NAD(+)], cytoplasmic (GPD1, Q5EA88)

## Metabolites
cis-Vaccenoyl-CoA; Coenzyme A; DG(16:1(9Z)/14:1(9Z)/0:0); Dihydroxyacetone phosphate; Glycerol 3-phosphate; Hydrogen Ion; LysoPA(16:1(9Z)/0:0); Myristoleoyl-CoA; NAD; NADH; PA(16:1(9Z)/14:1(9Z)); Palmitoleyl-CoA; Phosphate; TG(16:1(9Z)/14:1(9Z)/18:1(11Z)); Water

## Reactions among these elements
1. Dihydroxyacetone phosphate + NADH => Glycerol 3-phosphate + NAD; catalysed by Glycerol-3-phosphate dehydrogenase [NAD(+)], cytoplasmic (GPD1)
2. Palmitoleyl-CoA + Glycerol 3-phosphate => Coenzyme A + LysoPA(16:1(9Z)/0:0); catalysed by Glycerol-3-phosphate acyltransferase (GNPAT), glycerol-3-phosphate acyltransferase
3. LysoPA(16:1(9Z)/0:0) + Myristoleoyl-CoA => Coenzyme A + PA(16:1(9Z)/14:1(9Z)); catalysed by 1-Acyl-sn-glycerol-3-phosphate acyltransferase
4. PA(16:1(9Z)/14:1(9Z)) + Water => DG(16:1(9Z)/14:1(9Z)/0:0) + Phosphate; catalysed by Phosphatidate phosphatase
5. DG(16:1(9Z)/14:1(9Z)/0:0) + cis-Vaccenoyl-CoA => TG(16:1(9Z)/14:1(9Z)/18:1(11Z)) + Coenzyme A; catalysed by Diacylglycerol O-acyltransferase

## References
PMID 16305752, PMID 16276094, PMID 11860120, PMID 19393038, PMID 11827942, PMID 12077321